modelPP_Humantransferin (edkerk/pcSecYeastSpecies): Transport (part 10 of 31)
Organism: Komagataella phaffii GS115
6212 reactions and 186 genes.
The model file names no subsystems; reactions are grouped by the subsystem or pathway that their identifiers have in BiGG, VMH, KEGG or MetaCyc, so a group may be only a fragment of its pathway.

- H2O [cytoplasm] + GTP [cytoplasm] + PAS_chr1-4_0394_OG_M1_M8_GNG_G4_GOG_G1_mature [Golgi] -> H+ [cytoplasm] + Phosphate [cytoplasm] + GDP [cytoplasm] + PAS_chr1-4_0394_folding [cell envelope]. PAS chr1-4 0394 OG M1 M8 GNG G4 GOG G1 mature LDSV Arf1p Sec3p Sec5p Sec6p Sec8p Sec10p Sec15p Exo70p Exo84p Sec4p Chc1p Clc1p, no gene assigned.
- PAS_chr1-4_0394_folding [cell envelope] -> NH4t_no_1_fwd_complex [cytoplasm]. NH4t_no_1_fwd_complex_formation, no gene assigned.
- PAS_chr1-4_0394_folding [cell envelope] -> NH4t_no_1_rvs_complex [cytoplasm]. NH4t_no_1_rvs_complex_formation, no gene assigned.
- 14 H2O [cytoplasm] + 14 ATP [cytoplasm] + PAS_chr1-4_0417_translocate_3 [cytoplasm] -> 14 H+ [cytoplasm] + 14 Phosphate [cytoplasm] + 14 ADP [cytoplasm] + PAS_chr1-4_0417 [endoplasmic reticulum]. PAS_chr1-4_0417_Post_translation_PSTA_sec_BIP_NEFS_complex, no gene assigned.
- H2O [cytoplasm] + PAS_chr1-4_0417_translocate_3 [cytoplasm] -> PAS_chr1-4_0417 [endoplasmic reticulum] + PAS_chr1-4_0417_sp [endoplasmic reticulum]. PAS_chr1-4_0417_Signal peptidase, no gene assigned.
- PAS_chr1-4_0417_sp [endoplasmic reticulum] -> PAS_chr1-4_0417_sp [cytoplasm]. PAS_chr1-4_0417_export sp to cytosol, no gene assigned.
- 8 Ubiquitin_for_Transfer [cytoplasm] + PAS_chr1-4_0417_M9_misf_G5 [endoplasmic reticulum] -> 8 Ubiquitin [cytoplasm] + PAS_chr1-4_0417_M9_misf_G6 [cytoplasm]. PAS_chr1-4_0417_M9_Survaliancecplx formation of misfoled protein_Yos9p_Hrd1p_Hrd3p, no gene assigned.
- PAS_chr1-4_0417_M9_misf_G6 [cytoplasm] -> 2 N-Acetyl-D-glucosamine 1-phosphate [cytoplasm] + 7 D-Mannose [endoplasmic reticulum] + PAS_chr1-4_0417_misfolding [cytoplasm]. PAS chr1-4 0417 M9 ERAD sec Dsk2p Rad23p Png1p Uba1p complex, no gene assigned.
- PAS_chr1-4_0417_M8_COP_coated [endoplasmic reticulum] -> PAS_chr1-4_0417_M8_COP_coated [cytoplasm]. PAS_chr1-4_0417_M8_COPII_common_ERGLA_Sec12p_Sar1p_Sec23p_Sec24p_Erv29p COPII formation, no gene assigned.
- H2O [cytoplasm] + GTP [cytoplasm] + PAS_chr1-4_0417_M8_COP_coated [cytoplasm] -> H+ [cytoplasm] + Phosphate [cytoplasm] + GDP [cytoplasm] + PAS_chr1-4_0417_M8 [Golgi]. PAS_chr1-4_0417_M8_COPII_common_ERGLA_Ypt1p_Uso1p_Bet3p_Bet5p_Trs20p_Trs23p_Trs31p_Trs33p COPII fusion, no gene assigned.
- 2 H2O [cytoplasm] + 2 GTP [cytoplasm] + PAS_chr1-4_0417_M8_GNG_G4_mature [Golgi] -> 2 H+ [cytoplasm] + 2 Phosphate [cytoplasm] + 2 GDP [cytoplasm] + PAS_chr1-4_0417_M8_GNG_G4_mature_COPI_G1 [cytoplasm]. PAS chr1-4 0417 M8 GNG G4 mature GLER COPI formation Arf1p Gea2p Rer1p Erd2p Cop1p Sec26p Sec27p Sec21p Ret2p Sec28p Ret3p, no gene assigned.
- PAS_chr1-4_0417_M8_GNG_G4_mature_COPI_G1 [cytoplasm] -> PAS_chr1-4_0417_mature [endoplasmic reticulum]. PAS chr1-4 0417 M8 GNG G4 mature GLER COPI uncoating and fission Rer1p Ret2p Cop1p Sec27p Sec21p Bet1p, no gene assigned.
- PAS_chr1-4_0417_mature [endoplasmic reticulum] -> PAS_chr1-4_0417_folding [endoplasmic reticulum membrane]. PAS_chr1-4_0417_M8_GNG_G4_mature_GLER3_final demand, no gene assigned.
- PAS_chr1-4_0417_folding [endoplasmic reticulum membrane] -> BMTer_no_15_fwd_complex [cytoplasm]. BMTer_no_15_fwd_complex_formation, no gene assigned.
- PAS_chr1-4_0417_folding [endoplasmic reticulum membrane] -> G12MT1_no_1_fwd_complex [cytoplasm]. G12MT1_no_1_fwd_complex_formation, no gene assigned.
- PAS_chr1-4_0417_folding [endoplasmic reticulum membrane] -> G12MT2_no_1_fwd_complex [cytoplasm]. G12MT2_no_1_fwd_complex_formation, no gene assigned.
- PAS_chr1-4_0417_folding [endoplasmic reticulum membrane] -> H5MTer_no_14_fwd_complex [cytoplasm]. H5MTer_no_14_fwd_complex_formation, no gene assigned.
- PAS_chr1-4_0417_folding [endoplasmic reticulum membrane] -> H6MTer_no_15_fwd_complex [cytoplasm]. H6MTer_no_15_fwd_complex_formation, no gene assigned.
- PAS_chr1-4_0417_folding [endoplasmic reticulum membrane] -> H6MTer_no_15_rvs_complex [cytoplasm]. H6MTer_no_15_rvs_complex_formation, no gene assigned.
- PAS_chr1-4_0420_peptide [cytoplasm] -> PAS_chr1-4_0420_peptide [mitochondrion]. Importing PAS_chr1-4_0420 into m, no gene assigned.
- PAS_chr1-4_0420_subunit [mitochondrion] -> PAS_chr1-4_0420_subunit [cytoplasm]. export PAS_chr1-4_0420 subunit from m, no gene assigned.
- PAS_chr1-4_0420_subunit [mitochondrion] -> PAS_chr1-4_0420_subunit [cytoplasm]. export PAS_chr1-4_0420 subunit from m, no gene assigned.
- PAS_chr1-4_0421_peptide [cytoplasm] -> PAS_chr1-4_0421_peptide [nucleus]. Importing PAS_chr1-4_0421 into n, no gene assigned.
- PAS_chr1-4_0421_subunit [nucleus] -> PAS_chr1-4_0421_subunit [cytoplasm]. export PAS_chr1-4_0421 subunit from n, no gene assigned.
- PAS_chr1-4_0421_subunit [nucleus] -> PAS_chr1-4_0421_subunit [cytoplasm]. export PAS_chr1-4_0421 subunit from n, no gene assigned.
- PAS_chr1-4_0423_peptide [cytoplasm] -> PAS_chr1-4_0423_peptide [mitochondrion]. Importing PAS_chr1-4_0423 into m, no gene assigned.
- PAS_chr1-4_0423_subunit [mitochondrion] -> PAS_chr1-4_0423_subunit [cytoplasm]. export PAS_chr1-4_0423 subunit from m, no gene assigned.
- PAS_chr1-4_0423_subunit [mitochondrion] -> PAS_chr1-4_0423_subunit [cytoplasm]. export PAS_chr1-4_0423 subunit from m, no gene assigned.
- PAS_chr1-4_0425_peptide [cytoplasm] -> PAS_chr1-4_0425_peptide [mitochondrion]. Importing PAS_chr1-4_0425 into m, no gene assigned.
- PAS_chr1-4_0425_subunit [mitochondrion] -> PAS_chr1-4_0425_subunit [cytoplasm]. export PAS_chr1-4_0425 subunit from m, no gene assigned.
- PAS_chr1-4_0425_subunit [mitochondrion] -> PAS_chr1-4_0425_subunit [cytoplasm]. export PAS_chr1-4_0425 subunit from m, no gene assigned.
- 8 H2O [cytoplasm] + 8 ATP [cytoplasm] + PAS_chr1-4_0426_translocate_3 [cytoplasm] -> 8 H+ [cytoplasm] + 8 Phosphate [cytoplasm] + 8 ADP [cytoplasm] + PAS_chr1-4_0426 [endoplasmic reticulum]. PAS_chr1-4_0426_Post_translation_PSTA_sec_BIP_NEFS_complex, no gene assigned.
- H2O [cytoplasm] + PAS_chr1-4_0426_translocate_3 [cytoplasm] -> PAS_chr1-4_0426 [endoplasmic reticulum] + PAS_chr1-4_0426_sp [endoplasmic reticulum]. PAS_chr1-4_0426_Signal peptidase, no gene assigned.
- PAS_chr1-4_0426_sp [endoplasmic reticulum] -> PAS_chr1-4_0426_sp [cytoplasm]. PAS_chr1-4_0426_export sp to cytosol, no gene assigned.
- 8 Ubiquitin_for_Transfer [cytoplasm] + PAS_chr1-4_0426_M9_misf_G5 [endoplasmic reticulum] -> 8 Ubiquitin [cytoplasm] + PAS_chr1-4_0426_M9_misf_G6 [cytoplasm]. PAS_chr1-4_0426_M9_Survaliancecplx formation of misfoled protein_Yos9p_Hrd1p_Hrd3p, no gene assigned.
- PAS_chr1-4_0426_M9_misf_G6 [cytoplasm] -> 2 N-Acetyl-D-glucosamine 1-phosphate [cytoplasm] + 7 D-Mannose [endoplasmic reticulum] + PAS_chr1-4_0426_misfolding [cytoplasm]. PAS chr1-4 0426 M9 ERAD sec Dsk2p Rad23p Png1p Uba1p complex, no gene assigned.
- PAS_chr1-4_0426_M8_COP_coated [endoplasmic reticulum] -> PAS_chr1-4_0426_M8_COP_coated [cytoplasm]. PAS_chr1-4_0426_M8_COPII_common_ERGLA_Sec12p_Sar1p_Sec23p_Sec24p_Erv29p COPII formation, no gene assigned.
- H2O [cytoplasm] + GTP [cytoplasm] + PAS_chr1-4_0426_M8_COP_coated [cytoplasm] -> H+ [cytoplasm] + Phosphate [cytoplasm] + GDP [cytoplasm] + PAS_chr1-4_0426_M8 [Golgi]. PAS_chr1-4_0426_M8_COPII_common_ERGLA_Ypt1p_Uso1p_Bet3p_Bet5p_Trs20p_Trs23p_Trs31p_Trs33p COPII fusion, no gene assigned.
- H2O [cytoplasm] + GTP [cytoplasm] + PAS_chr1-4_0426_M8_GNG_G4_mature [Golgi] -> H+ [cytoplasm] + Phosphate [cytoplasm] + GDP [cytoplasm] + PAS_chr1-4_0426_M8_GNG_G4_mature [cell envelope]. PAS chr1-4 0426 M8 GNG G4 mature HDSVI Arf1p Pep12p Swa2p Chc1p Clc1p Apl4p Apl2p Apm1p Aps1p, no gene assigned.
- H2O [cytoplasm] + GTP [cytoplasm] + PAS_chr1-4_0426_M8_GNG_G4_mature [cell envelope] -> H+ [cytoplasm] + Phosphate [cytoplasm] + GDP [cytoplasm] + PAS_chr1-4_0426_folding [extracellular]. PAS chr1-4 0426 M8 GNG G4 mature HDSVII Vps1p Chc1p Clc1p, no gene assigned.
- PAS_chr1-4_0426_folding [extracellular] -> 13BGH_no_4_fwd_complex [cytoplasm]. 13BGH_no_4_fwd_complex_formation, no gene assigned.
- 18 H2O [cytoplasm] + 18 ATP [cytoplasm] + PAS_chr1-4_0441_translocate_3 [cytoplasm] -> 18 H+ [cytoplasm] + 18 Phosphate [cytoplasm] + 18 ADP [cytoplasm] + PAS_chr1-4_0441 [endoplasmic reticulum]. PAS_chr1-4_0441_Post_translation_PSTA_sec_BIP_NEFS_complex, no gene assigned.
- H2O [cytoplasm] + PAS_chr1-4_0441_translocate_3 [cytoplasm] -> PAS_chr1-4_0441 [endoplasmic reticulum] + PAS_chr1-4_0441_sp [endoplasmic reticulum]. PAS_chr1-4_0441_Signal peptidase, no gene assigned.
- PAS_chr1-4_0441_sp [endoplasmic reticulum] -> PAS_chr1-4_0441_sp [cytoplasm]. PAS_chr1-4_0441_export sp to cytosol, no gene assigned.
- 8 Ubiquitin_for_Transfer [cytoplasm] + PAS_chr1-4_0441_M9_misf_G5 [endoplasmic reticulum] -> 8 Ubiquitin [cytoplasm] + PAS_chr1-4_0441_M9_misf_G6 [cytoplasm]. PAS_chr1-4_0441_M9_Survaliancecplx formation of misfoled protein_Yos9p_Hrd1p_Hrd3p, no gene assigned.
- PAS_chr1-4_0441_M9_misf_G6 [cytoplasm] -> 4 N-Acetyl-D-glucosamine 1-phosphate [cytoplasm] + 14 D-Mannose [endoplasmic reticulum] + PAS_chr1-4_0441_misfolding [cytoplasm]. PAS chr1-4 0441 M9 ERAD sec Dsk2p Rad23p Png1p Uba1p complex, no gene assigned.
- PAS_chr1-4_0441_M8_COP_coated [endoplasmic reticulum] -> PAS_chr1-4_0441_M8_COP_coated [cytoplasm]. PAS_chr1-4_0441_M8_COPII_common_ERGLA_Sec12p_Sar1p_Sec23p_Sec24p_Erv29p COPII formation, no gene assigned.
- H2O [cytoplasm] + GTP [cytoplasm] + PAS_chr1-4_0441_M8_COP_coated [cytoplasm] -> H+ [cytoplasm] + Phosphate [cytoplasm] + GDP [cytoplasm] + PAS_chr1-4_0441_M8 [Golgi]. PAS_chr1-4_0441_M8_COPII_common_ERGLA_Ypt1p_Uso1p_Bet3p_Bet5p_Trs20p_Trs23p_Trs31p_Trs33p COPII fusion, no gene assigned.
- PAS_chr1-4_0441_M8_GNG_G4_mature [Golgi] -> PAS_chr1-4_0441_folding [cytoplasm]. PAS chr1-4 0441 M8 GNG G4 mature transportFromGolgiToOthercompartment, no gene assigned.
- PAS_chr1-4_0445_peptide [cytoplasm] -> PAS_chr1-4_0445_peptide [mitochondrion]. Importing PAS_chr1-4_0445 into m, no gene assigned.
- PAS_chr1-4_0445_subunit [mitochondrion] -> PAS_chr1-4_0445_subunit [cytoplasm]. export PAS_chr1-4_0445 subunit from m, no gene assigned.
- PAS_chr1-4_0445_subunit [mitochondrion] -> PAS_chr1-4_0445_subunit [cytoplasm]. export PAS_chr1-4_0445 subunit from m, no gene assigned.
- 5 H2O [cytoplasm] + 5 ATP [cytoplasm] + PAS_chr1-4_0448_translocate_3 [cytoplasm] -> 5 H+ [cytoplasm] + 5 Phosphate [cytoplasm] + 5 ADP [cytoplasm] + PAS_chr1-4_0448 [endoplasmic reticulum]. PAS_chr1-4_0448_Post_translation_PSTA_sec_BIP_NEFS_complex, no gene assigned.
- H2O [cytoplasm] + PAS_chr1-4_0448_translocate_3 [cytoplasm] -> PAS_chr1-4_0448 [endoplasmic reticulum] + PAS_chr1-4_0448_sp [endoplasmic reticulum]. PAS_chr1-4_0448_Signal peptidase, no gene assigned.
- PAS_chr1-4_0448_sp [endoplasmic reticulum] -> PAS_chr1-4_0448_sp [cytoplasm]. PAS_chr1-4_0448_export sp to cytosol, no gene assigned.
- 8 Ubiquitin_for_Transfer [cytoplasm] + PAS_chr1-4_0448_misf_G5 [endoplasmic reticulum] -> 8 Ubiquitin [cytoplasm] + PAS_chr1-4_0448_misf_G6 [cytoplasm]. PAS_chr1-4_0448_Survaliancecplx formation of misfoled protein_Yos9p_Hrd1p_Hrd3p, no gene assigned.
- PAS_chr1-4_0448_COP_coated [endoplasmic reticulum] -> PAS_chr1-4_0448_COP_coated [cytoplasm]. PAS_chr1-4_0448_COPII_common_ERGLA_Sec12p_Sar1p_Sec23p_Sec24p_Erv29p COPII formation, no gene assigned.
- H2O [cytoplasm] + GTP [cytoplasm] + PAS_chr1-4_0448_COP_coated [cytoplasm] -> H+ [cytoplasm] + Phosphate [cytoplasm] + GDP [cytoplasm] + PAS_chr1-4_0448 [Golgi]. PAS_chr1-4_0448_COPII_common_ERGLA_Ypt1p_Uso1p_Bet3p_Bet5p_Trs20p_Trs23p_Trs31p_Trs33p COPII fusion, no gene assigned.
- 2 H2O [cytoplasm] + 2 GTP [cytoplasm] + PAS_chr1-4_0448_mature [Golgi] -> 2 H+ [cytoplasm] + 2 Phosphate [cytoplasm] + 2 GDP [cytoplasm] + PAS_chr1-4_0448_mature_COPI_G1 [cytoplasm]. PAS chr1-4 0448 mature GLER COPI formation Arf1p Gea2p Rer1p Erd2p Cop1p Sec26p Sec27p Sec21p Ret2p Sec28p Ret3p, no gene assigned.
- PAS_chr1-4_0448_mature_COPI_G1 [cytoplasm] -> PAS_chr1-4_0448_mature [endoplasmic reticulum]. PAS chr1-4 0448 mature GLER COPI uncoating and fission Rer1p Ret2p Cop1p Sec27p Sec21p Bet1p, no gene assigned.
- PAS_chr1-4_0458_peptide [cytoplasm] -> PAS_chr1-4_0458_peptide [mitochondrion]. Importing PAS_chr1-4_0458 into m, no gene assigned.
- PAS_chr1-4_0458_subunit [mitochondrion] -> PAS_chr1-4_0458_subunit [cytoplasm]. export PAS_chr1-4_0458 subunit from m, no gene assigned.
- PAS_chr1-4_0458_subunit [mitochondrion] -> PAS_chr1-4_0458_subunit [cytoplasm]. export PAS_chr1-4_0458 subunit from m, no gene assigned.
- PAS_chr1-4_0459_peptide [cytoplasm] -> PAS_chr1-4_0459_peptide [peroxisome]. Importing PAS_chr1-4_0459 into p, no gene assigned.
- PAS_chr1-4_0459_subunit [peroxisome] -> PAS_chr1-4_0459_subunit [cytoplasm]. export PAS_chr1-4_0459 subunit from p, no gene assigned.
- PAS_chr1-4_0459_subunit [peroxisome] -> PAS_chr1-4_0459_subunit [cytoplasm]. export PAS_chr1-4_0459 subunit from p, no gene assigned.
- PAS_chr1-4_0465_peptide [cytoplasm] -> PAS_chr1-4_0465_peptide [mitochondrion]. Importing PAS_chr1-4_0465 into m, no gene assigned.
- PAS_chr1-4_0465_subunit [mitochondrion] -> PAS_chr1-4_0465_subunit [cytoplasm]. export PAS_chr1-4_0465 subunit from m, no gene assigned.
- PAS_chr1-4_0465_subunit [mitochondrion] -> PAS_chr1-4_0465_subunit [cytoplasm]. export PAS_chr1-4_0465 subunit from m, no gene assigned.
- PAS_chr1-4_0468_peptide [cytoplasm] -> PAS_chr1-4_0468_peptide [mitochondrion]. Importing PAS_chr1-4_0468 into m, no gene assigned.
- PAS_chr1-4_0468_subunit [mitochondrion] -> PAS_chr1-4_0468_subunit [cytoplasm]. export PAS_chr1-4_0468 subunit from m, no gene assigned.
- PAS_chr1-4_0468_subunit [mitochondrion] -> PAS_chr1-4_0468_subunit [cytoplasm]. export PAS_chr1-4_0468 subunit from m, no gene assigned.
- 16 H2O [cytoplasm] + 16 ATP [cytoplasm] + PAS_chr1-4_0470_translocate_3 [cytoplasm] -> 16 H+ [cytoplasm] + 16 Phosphate [cytoplasm] + 16 ADP [cytoplasm] + PAS_chr1-4_0470 [endoplasmic reticulum]. PAS_chr1-4_0470_Post_translation_PSTA_sec_BIP_NEFS_complex, no gene assigned.
- H2O [cytoplasm] + PAS_chr1-4_0470_translocate_3 [cytoplasm] -> PAS_chr1-4_0470 [endoplasmic reticulum] + PAS_chr1-4_0470_sp [endoplasmic reticulum]. PAS_chr1-4_0470_Signal peptidase, no gene assigned.
- PAS_chr1-4_0470_sp [endoplasmic reticulum] -> PAS_chr1-4_0470_sp [cytoplasm]. PAS_chr1-4_0470_export sp to cytosol, no gene assigned.
- 8 Ubiquitin_for_Transfer [cytoplasm] + PAS_chr1-4_0470_misf_G5 [endoplasmic reticulum] -> 8 Ubiquitin [cytoplasm] + PAS_chr1-4_0470_misf_G6 [cytoplasm]. PAS_chr1-4_0470_ERADM_sec_Sbh1p_Sss1p_Ssh1p_Cdc48p_Ubx2p_Ufd1p_Npl4p_complex, no gene assigned.
- PAS_chr1-4_0470_COP_coated [endoplasmic reticulum] -> PAS_chr1-4_0470_COP_coated [cytoplasm]. PAS_chr1-4_0470_COPII_common_ERGLA_Sec12p_Sar1p_Sec23p_Sec24p_Erv29p COPII formation, no gene assigned.
- H2O [cytoplasm] + GTP [cytoplasm] + PAS_chr1-4_0470_COP_coated [cytoplasm] -> H+ [cytoplasm] + Phosphate [cytoplasm] + GDP [cytoplasm] + PAS_chr1-4_0470 [Golgi]. PAS_chr1-4_0470_COPII_common_ERGLA_Ypt1p_Uso1p_bug1p_Bet3p_Bet5p_Trs20p_Trs23p_Trs31p_Trs33p COPII fusion, no gene assigned.
- 2 H2O [cytoplasm] + 2 GTP [cytoplasm] + PAS_chr1-4_0470_mature [Golgi] -> 2 H+ [cytoplasm] + 2 Phosphate [cytoplasm] + 2 GDP [cytoplasm] + PAS_chr1-4_0470_mature_COPI_G1 [cytoplasm]. PAS chr1-4 0470 mature GLER COPI formation Arf1p Gea2p Rer1p Erd2p Cop1p Sec26p Sec27p Sec21p Ret2p Sec28p Ret3p, no gene assigned.
- PAS_chr1-4_0470_mature_COPI_G1 [cytoplasm] -> PAS_chr1-4_0470_mature [endoplasmic reticulum]. PAS chr1-4 0470 mature GLER COPI uncoating and fission Rer1p Ret2p Cop1p Sec27p Sec21p Bet1p, no gene assigned.
- PAS_chr1-4_0470_mature [endoplasmic reticulum] -> PAS_chr1-4_0470_folding [endoplasmic reticulum membrane]. PAS_chr1-4_0470_mature_GLER3_final demand, no gene assigned.
- PAS_chr1-4_0470_folding [endoplasmic reticulum membrane] -> PIACGT_no_2_fwd_complex [cytoplasm]. PIACGT_no_2_fwd_complex_formation, no gene assigned.
- PAS_chr1-4_0470_folding [endoplasmic reticulum membrane] -> PIACGT_no_2_rvs_complex [cytoplasm]. PIACGT_no_2_rvs_complex_formation, no gene assigned.
- 12 H2O [cytoplasm] + 12 ATP [cytoplasm] + PAS_chr1-4_0475_translocate_3 [cytoplasm] -> 12 H+ [cytoplasm] + 12 Phosphate [cytoplasm] + 12 ADP [cytoplasm] + PAS_chr1-4_0475 [endoplasmic reticulum]. PAS_chr1-4_0475_Post_translation_PSTA_sec_BIP_NEFS_complex, no gene assigned.
- H2O [cytoplasm] + PAS_chr1-4_0475_translocate_3 [cytoplasm] -> PAS_chr1-4_0475 [endoplasmic reticulum] + PAS_chr1-4_0475_sp [endoplasmic reticulum]. PAS_chr1-4_0475_Signal peptidase, no gene assigned.
- PAS_chr1-4_0475_sp [endoplasmic reticulum] -> PAS_chr1-4_0475_sp [cytoplasm]. PAS_chr1-4_0475_export sp to cytosol, no gene assigned.
- 8 Ubiquitin_for_Transfer [cytoplasm] + PAS_chr1-4_0475_misf_G5 [endoplasmic reticulum] -> 8 Ubiquitin [cytoplasm] + PAS_chr1-4_0475_misf_G6 [cytoplasm]. PAS_chr1-4_0475_ERADM_sec_Sbh1p_Sss1p_Ssh1p_Cdc48p_Ubx2p_Ufd1p_Npl4p_complex, no gene assigned.
- PAS_chr1-4_0475_COP_coated [endoplasmic reticulum] -> PAS_chr1-4_0475_COP_coated [cytoplasm]. PAS_chr1-4_0475_COPII_common_ERGLA_Sec12p_Sar1p_Sec23p_Sec24p_Erv29p COPII formation, no gene assigned.
- H2O [cytoplasm] + GTP [cytoplasm] + PAS_chr1-4_0475_COP_coated [cytoplasm] -> H+ [cytoplasm] + Phosphate [cytoplasm] + GDP [cytoplasm] + PAS_chr1-4_0475 [Golgi]. PAS_chr1-4_0475_COPII_common_ERGLA_Ypt1p_Uso1p_bug1p_Bet3p_Bet5p_Trs20p_Trs23p_Trs31p_Trs33p COPII fusion, no gene assigned.
- 2 H2O [cytoplasm] + 2 GTP [cytoplasm] + PAS_chr1-4_0475_mature [Golgi] -> 2 H+ [cytoplasm] + 2 Phosphate [cytoplasm] + 2 GDP [cytoplasm] + PAS_chr1-4_0475_mature_COPI_G1 [cytoplasm]. PAS chr1-4 0475 mature GLER COPI formation Arf1p Gea2p Rer1p Erd2p Cop1p Sec26p Sec27p Sec21p Ret2p Sec28p Ret3p, no gene assigned.
- PAS_chr1-4_0475_mature_COPI_G1 [cytoplasm] -> PAS_chr1-4_0475_mature [endoplasmic reticulum]. PAS chr1-4 0475 mature GLER COPI uncoating and fission Rer1p Ret2p Cop1p Sec27p Sec21p Bet1p, no gene assigned.
- PAS_chr1-4_0475_mature [endoplasmic reticulum] -> PAS_chr1-4_0475_folding [endoplasmic reticulum membrane]. PAS_chr1-4_0475_mature_GLER3_final demand, no gene assigned.
- PAS_chr1-4_0475_folding [endoplasmic reticulum membrane] -> BMTer_no_14_fwd_complex [cytoplasm]. BMTer_no_14_fwd_complex_formation, no gene assigned.
- PAS_chr1-4_0475_folding [endoplasmic reticulum membrane] -> DOLPGT3_no_1_fwd_complex [cytoplasm]. DOLPGT3_no_1_fwd_complex_formation, no gene assigned.
- PAS_chr1-4_0475_folding [endoplasmic reticulum membrane] -> GPIMTer_no_13_fwd_complex [cytoplasm]. GPIMTer_no_13_fwd_complex_formation, no gene assigned.
- PAS_chr1-4_0475_folding [endoplasmic reticulum membrane] -> H5MTer_no_13_fwd_complex [cytoplasm]. H5MTer_no_13_fwd_complex_formation, no gene assigned.
- PAS_chr1-4_0475_folding [endoplasmic reticulum membrane] -> H6MTer_no_14_fwd_complex [cytoplasm]. H6MTer_no_14_fwd_complex_formation, no gene assigned.
- PAS_chr1-4_0475_folding [endoplasmic reticulum membrane] -> H6MTer_no_14_rvs_complex [cytoplasm]. H6MTer_no_14_rvs_complex_formation, no gene assigned.
- 14 H2O [cytoplasm] + 14 ATP [cytoplasm] + PAS_chr1-4_0479_translocate_3 [cytoplasm] -> 14 H+ [cytoplasm] + 14 Phosphate [cytoplasm] + 14 ADP [cytoplasm] + PAS_chr1-4_0479 [endoplasmic reticulum]. PAS_chr1-4_0479_Post_translation_PSTA_sec_BIP_NEFS_complex, no gene assigned.
- H2O [cytoplasm] + PAS_chr1-4_0479_translocate_3 [cytoplasm] -> PAS_chr1-4_0479 [endoplasmic reticulum] + PAS_chr1-4_0479_sp [endoplasmic reticulum]. PAS_chr1-4_0479_Signal peptidase, no gene assigned.
- PAS_chr1-4_0479_sp [endoplasmic reticulum] -> PAS_chr1-4_0479_sp [cytoplasm]. PAS_chr1-4_0479_export sp to cytosol, no gene assigned.
- 8 Ubiquitin_for_Transfer [cytoplasm] + PAS_chr1-4_0479_misf_G5 [endoplasmic reticulum] -> 8 Ubiquitin [cytoplasm] + PAS_chr1-4_0479_misf_G6 [cytoplasm]. PAS_chr1-4_0479_Survaliancecplx formation of misfoled protein_Yos9p_Hrd1p_Hrd3p, no gene assigned.
- PAS_chr1-4_0479_COP_coated [endoplasmic reticulum] -> PAS_chr1-4_0479_COP_coated [cytoplasm]. PAS_chr1-4_0479_COPII_common_ERGLA_Sec12p_Sar1p_Sec23p_Sec24p_Erv29p COPII formation, no gene assigned.
- H2O [cytoplasm] + GTP [cytoplasm] + PAS_chr1-4_0479_COP_coated [cytoplasm] -> H+ [cytoplasm] + Phosphate [cytoplasm] + GDP [cytoplasm] + PAS_chr1-4_0479 [Golgi]. PAS_chr1-4_0479_COPII_common_ERGLA_Ypt1p_Uso1p_bug1p_Bet3p_Bet5p_Trs20p_Trs23p_Trs31p_Trs33p COPII fusion, no gene assigned.
- H2O [cytoplasm] + GTP [cytoplasm] + PAS_chr1-4_0479_mature [Golgi] -> H+ [cytoplasm] + Phosphate [cytoplasm] + GDP [cytoplasm] + PAS_chr1-4_0479_folding [cell envelope]. PAS chr1-4 0479 mature LDSV Arf1p Sec3p Sec5p Sec6p Sec8p Sec10p Sec15p Exo70p Exo84p Sec4p Chc1p Clc1p, no gene assigned.
- PAS_chr1-4_0479_folding [cell envelope] -> ALAt2r_no_2_fwd_complex [cytoplasm]. ALAt2r_no_2_fwd_complex_formation, no gene assigned.
- PAS_chr1-4_0479_folding [cell envelope] -> ALAt2r_no_2_rvs_complex [cytoplasm]. ALAt2r_no_2_rvs_complex_formation, no gene assigned.
- PAS_chr1-4_0479_folding [cell envelope] -> ASNt2r_no_2_fwd_complex [cytoplasm]. ASNt2r_no_2_fwd_complex_formation, no gene assigned.
- PAS_chr1-4_0479_folding [cell envelope] -> ASNt2r_no_2_rvs_complex [cytoplasm]. ASNt2r_no_2_rvs_complex_formation, no gene assigned.
- PAS_chr1-4_0479_folding [cell envelope] -> CYSt2r_no_1_fwd_complex [cytoplasm]. CYSt2r_no_1_fwd_complex_formation, no gene assigned.
- PAS_chr1-4_0479_folding [cell envelope] -> CYSt2r_no_1_rvs_complex [cytoplasm]. CYSt2r_no_1_rvs_complex_formation, no gene assigned.
- PAS_chr1-4_0479_folding [cell envelope] -> GLNt2r_no_2_fwd_complex [cytoplasm]. GLNt2r_no_2_fwd_complex_formation, no gene assigned.
- PAS_chr1-4_0479_folding [cell envelope] -> GLNt2r_no_2_rvs_complex [cytoplasm]. GLNt2r_no_2_rvs_complex_formation, no gene assigned.
- PAS_chr1-4_0479_folding [cell envelope] -> GLUt2r_no_2_fwd_complex [cytoplasm]. GLUt2r_no_2_fwd_complex_formation, no gene assigned.
- PAS_chr1-4_0479_folding [cell envelope] -> GLUt2r_no_2_rvs_complex [cytoplasm]. GLUt2r_no_2_rvs_complex_formation, no gene assigned.
- PAS_chr1-4_0479_folding [cell envelope] -> GLYt2r_no_2_fwd_complex [cytoplasm]. GLYt2r_no_2_fwd_complex_formation, no gene assigned.
- PAS_chr1-4_0479_folding [cell envelope] -> GLYt2r_no_2_rvs_complex [cytoplasm]. GLYt2r_no_2_rvs_complex_formation, no gene assigned.
- PAS_chr1-4_0479_folding [cell envelope] -> HISt2r_no_1_fwd_complex [cytoplasm]. HISt2r_no_1_fwd_complex_formation, no gene assigned.
- PAS_chr1-4_0479_folding [cell envelope] -> HISt2r_no_1_rvs_complex [cytoplasm]. HISt2r_no_1_rvs_complex_formation, no gene assigned.
- PAS_chr1-4_0479_folding [cell envelope] -> ILEt2r_no_1_fwd_complex [cytoplasm]. ILEt2r_no_1_fwd_complex_formation, no gene assigned.
- PAS_chr1-4_0479_folding [cell envelope] -> ILEt2r_no_1_rvs_complex [cytoplasm]. ILEt2r_no_1_rvs_complex_formation, no gene assigned.
- PAS_chr1-4_0479_folding [cell envelope] -> LEUt2r_no_1_fwd_complex [cytoplasm]. LEUt2r_no_1_fwd_complex_formation, no gene assigned.
- PAS_chr1-4_0479_folding [cell envelope] -> LEUt2r_no_1_rvs_complex [cytoplasm]. LEUt2r_no_1_rvs_complex_formation, no gene assigned.
- PAS_chr1-4_0479_folding [cell envelope] -> METt2r_no_3_fwd_complex [cytoplasm]. METt2r_no_3_fwd_complex_formation, no gene assigned.
- PAS_chr1-4_0479_folding [cell envelope] -> METt2r_no_3_rvs_complex [cytoplasm]. METt2r_no_3_rvs_complex_formation, no gene assigned.
- PAS_chr1-4_0479_folding [cell envelope] -> PHEt2r_no_1_fwd_complex [cytoplasm]. PHEt2r_no_1_fwd_complex_formation, no gene assigned.
- PAS_chr1-4_0479_folding [cell envelope] -> PHEt2r_no_1_rvs_complex [cytoplasm]. PHEt2r_no_1_rvs_complex_formation, no gene assigned.
- PAS_chr1-4_0479_folding [cell envelope] -> SERt2r_no_2_fwd_complex [cytoplasm]. SERt2r_no_2_fwd_complex_formation, no gene assigned.
- PAS_chr1-4_0479_folding [cell envelope] -> SERt2r_no_2_rvs_complex [cytoplasm]. SERt2r_no_2_rvs_complex_formation, no gene assigned.
- PAS_chr1-4_0479_folding [cell envelope] -> THRt2r_no_1_fwd_complex [cytoplasm]. THRt2r_no_1_fwd_complex_formation, no gene assigned.
- PAS_chr1-4_0479_folding [cell envelope] -> THRt2r_no_1_rvs_complex [cytoplasm]. THRt2r_no_1_rvs_complex_formation, no gene assigned.
- PAS_chr1-4_0479_folding [cell envelope] -> TRPt2r_no_1_fwd_complex [cytoplasm]. TRPt2r_no_1_fwd_complex_formation, no gene assigned.
- PAS_chr1-4_0479_folding [cell envelope] -> TRPt2r_no_1_rvs_complex [cytoplasm]. TRPt2r_no_1_rvs_complex_formation, no gene assigned.
- PAS_chr1-4_0479_folding [cell envelope] -> TYRt2r_no_1_fwd_complex [cytoplasm]. TYRt2r_no_1_fwd_complex_formation, no gene assigned.
- PAS_chr1-4_0479_folding [cell envelope] -> TYRt2r_no_1_rvs_complex [cytoplasm]. TYRt2r_no_1_rvs_complex_formation, no gene assigned.
- PAS_chr1-4_0479_folding [cell envelope] -> VALt2r_no_1_fwd_complex [cytoplasm]. VALt2r_no_1_fwd_complex_formation, no gene assigned.
- PAS_chr1-4_0479_folding [cell envelope] -> VALt2r_no_1_rvs_complex [cytoplasm]. VALt2r_no_1_rvs_complex_formation, no gene assigned.
- PAS_chr1-4_0487_peptide [cytoplasm] -> PAS_chr1-4_0487_peptide [mitochondrion]. Importing PAS_chr1-4_0487 into m, no gene assigned.
- PAS_chr1-4_0487_subunit [mitochondrion] -> PAS_chr1-4_0487_subunit [cytoplasm]. export PAS_chr1-4_0487 subunit from m, no gene assigned.
- PAS_chr1-4_0487_subunit [mitochondrion] -> PAS_chr1-4_0487_subunit [cytoplasm]. export PAS_chr1-4_0487 subunit from m, no gene assigned.
- PAS_chr1-4_0514_peptide [cytoplasm] -> PAS_chr1-4_0514_peptide [mitochondrion]. Importing PAS_chr1-4_0514 into m, no gene assigned.
- PAS_chr1-4_0514_subunit [mitochondrion] -> PAS_chr1-4_0514_subunit [cytoplasm]. export PAS_chr1-4_0514 subunit from m, no gene assigned.
- PAS_chr1-4_0514_subunit [mitochondrion] -> PAS_chr1-4_0514_subunit [cytoplasm]. export PAS_chr1-4_0514 subunit from m, no gene assigned.
- PAS_chr1-4_0538_peptide [cytoplasm] -> PAS_chr1-4_0538_peptide [peroxisome]. Importing PAS_chr1-4_0538 into p, no gene assigned.
- PAS_chr1-4_0538_subunit [peroxisome] -> PAS_chr1-4_0538_subunit [cytoplasm]. export PAS_chr1-4_0538 subunit from p, no gene assigned.
- PAS_chr1-4_0538_subunit [peroxisome] -> PAS_chr1-4_0538_subunit [cytoplasm]. export PAS_chr1-4_0538 subunit from p, no gene assigned.
- PAS_chr1-4_0558_peptide [cytoplasm] -> PAS_chr1-4_0558_peptide [mitochondrion]. Importing PAS_chr1-4_0558 into m, no gene assigned.
- PAS_chr1-4_0558_subunit [mitochondrion] -> PAS_chr1-4_0558_subunit [cytoplasm]. export PAS_chr1-4_0558 subunit from m, no gene assigned.
- PAS_chr1-4_0558_subunit [mitochondrion] -> PAS_chr1-4_0558_subunit [cytoplasm]. export PAS_chr1-4_0558 subunit from m, no gene assigned.
- PAS_chr1-4_0570_peptide [cytoplasm] -> PAS_chr1-4_0570_peptide [vacuolar membrane]. Importing PAS_chr1-4_0570 into vm, no gene assigned.
- PAS_chr1-4_0570_subunit [vacuolar membrane] -> PAS_chr1-4_0570_subunit [cytoplasm]. export PAS_chr1-4_0570 subunit from vm, no gene assigned.
- PAS_chr1-4_0570_subunit [vacuolar membrane] -> PAS_chr1-4_0570_subunit [cytoplasm]. export PAS_chr1-4_0570 subunit from vm, no gene assigned.
- PAS_chr1-4_0575_peptide [cytoplasm] -> PAS_chr1-4_0575_peptide [mitochondrion]. Importing PAS_chr1-4_0575 into m, no gene assigned.
- PAS_chr1-4_0575_subunit [mitochondrion] -> PAS_chr1-4_0575_subunit [cytoplasm]. export PAS_chr1-4_0575 subunit from m, no gene assigned.
- PAS_chr1-4_0575_subunit [mitochondrion] -> PAS_chr1-4_0575_subunit [cytoplasm]. export PAS_chr1-4_0575 subunit from m, no gene assigned.
- PAS_chr1-4_0593_peptide [cytoplasm] -> PAS_chr1-4_0593_peptide [mitochondrion]. Importing PAS_chr1-4_0593 into m, no gene assigned.
- PAS_chr1-4_0593_subunit [mitochondrion] -> PAS_chr1-4_0593_subunit [cytoplasm]. export PAS_chr1-4_0593 subunit from m, no gene assigned.
- PAS_chr1-4_0593_subunit [mitochondrion] -> PAS_chr1-4_0593_subunit [cytoplasm]. export PAS_chr1-4_0593 subunit from m, no gene assigned.
- 14 H2O [cytoplasm] + 14 ATP [cytoplasm] + PAS_chr1-4_0601_translocate_3 [cytoplasm] -> 14 H+ [cytoplasm] + 14 Phosphate [cytoplasm] + 14 ADP [cytoplasm] + PAS_chr1-4_0601 [endoplasmic reticulum]. PAS_chr1-4_0601_Post_translation_PSTA_sec_BIP_NEFS_complex, no gene assigned.
- H2O [cytoplasm] + PAS_chr1-4_0601_translocate_3 [cytoplasm] -> PAS_chr1-4_0601 [endoplasmic reticulum] + PAS_chr1-4_0601_sp [endoplasmic reticulum]. PAS_chr1-4_0601_Signal peptidase, no gene assigned.
- PAS_chr1-4_0601_sp [endoplasmic reticulum] -> PAS_chr1-4_0601_sp [cytoplasm]. PAS_chr1-4_0601_export sp to cytosol, no gene assigned.
- 8 Ubiquitin_for_Transfer [cytoplasm] + PAS_chr1-4_0601_M9_misf_G5 [endoplasmic reticulum] -> 8 Ubiquitin [cytoplasm] + PAS_chr1-4_0601_M9_misf_G6 [cytoplasm]. PAS_chr1-4_0601_M9_Survaliancecplx formation of misfoled protein_Yos9p_Hrd1p_Hrd3p, no gene assigned.
- PAS_chr1-4_0601_M9_misf_G6 [cytoplasm] -> 2 N-Acetyl-D-glucosamine 1-phosphate [cytoplasm] + 7 D-Mannose [endoplasmic reticulum] + PAS_chr1-4_0601_misfolding [cytoplasm]. PAS chr1-4 0601 M9 ERAD sec Dsk2p Rad23p Png1p Uba1p complex, no gene assigned.
- PAS_chr1-4_0601_M8_COP_coated [endoplasmic reticulum] -> PAS_chr1-4_0601_M8_COP_coated [cytoplasm]. PAS_chr1-4_0601_M8_COPII_common_ERGLA_Sec12p_Sar1p_Sec23p_Sec24p_Erv29p COPII formation, no gene assigned.
- H2O [cytoplasm] + GTP [cytoplasm] + PAS_chr1-4_0601_M8_COP_coated [cytoplasm] -> H+ [cytoplasm] + Phosphate [cytoplasm] + GDP [cytoplasm] + PAS_chr1-4_0601_M8 [Golgi]. PAS_chr1-4_0601_M8_COPII_common_ERGLA_Ypt1p_Uso1p_bug1p_Bet3p_Bet5p_Trs20p_Trs23p_Trs31p_Trs33p COPII fusion, no gene assigned.
- H2O [cytoplasm] + GTP [cytoplasm] + PAS_chr1-4_0601_M8_GNG_G4_mature [Golgi] -> H+ [cytoplasm] + Phosphate [cytoplasm] + GDP [cytoplasm] + PAS_chr1-4_0601_folding [cell envelope]. PAS chr1-4 0601 M8 GNG G4 mature LDSV Arf1p Sec3p Sec5p Sec6p Sec8p Sec10p Sec15p Exo70p Exo84p Sec4p Chc1p Clc1p, no gene assigned.
- PAS_chr1-4_0601_folding [cell envelope] -> ARGt2r_no_1_fwd_complex [cytoplasm]. ARGt2r_no_1_fwd_complex_formation, no gene assigned.
- PAS_chr1-4_0601_folding [cell envelope] -> ARGt2r_no_1_rvs_complex [cytoplasm]. ARGt2r_no_1_rvs_complex_formation, no gene assigned.
- PAS_chr1-4_0601_folding [cell envelope] -> ASPt2r_no_2_fwd_complex [cytoplasm]. ASPt2r_no_2_fwd_complex_formation, no gene assigned.
- PAS_chr1-4_0601_folding [cell envelope] -> ASPt2r_no_2_rvs_complex [cytoplasm]. ASPt2r_no_2_rvs_complex_formation, no gene assigned.
- PAS_chr1-4_0601_folding [cell envelope] -> GLUt2r_no_3_fwd_complex [cytoplasm]. GLUt2r_no_3_fwd_complex_formation, no gene assigned.
- PAS_chr1-4_0601_folding [cell envelope] -> GLUt2r_no_3_rvs_complex [cytoplasm]. GLUt2r_no_3_rvs_complex_formation, no gene assigned.
- PAS_chr1-4_0601_folding [cell envelope] -> ORNt2r_no_2_fwd_complex [cytoplasm]. ORNt2r_no_2_fwd_complex_formation, no gene assigned.
- PAS_chr1-4_0601_folding [cell envelope] -> ORNt2r_no_2_rvs_complex [cytoplasm]. ORNt2r_no_2_rvs_complex_formation, no gene assigned.
- PAS_chr1-4_0601_folding [cell envelope] -> SERt2r_no_4_fwd_complex [cytoplasm]. SERt2r_no_4_fwd_complex_formation, no gene assigned.
- PAS_chr1-4_0601_folding [cell envelope] -> SERt2r_no_4_rvs_complex [cytoplasm]. SERt2r_no_4_rvs_complex_formation, no gene assigned.
- PAS_chr1-4_0615_peptide [cytoplasm] -> PAS_chr1-4_0615_peptide [mitochondrion]. Importing PAS_chr1-4_0615 into m, no gene assigned.
- PAS_chr1-4_0615_subunit [mitochondrion] -> PAS_chr1-4_0615_subunit [cytoplasm]. export PAS_chr1-4_0615 subunit from m, no gene assigned.
- PAS_chr1-4_0615_subunit [mitochondrion] -> PAS_chr1-4_0615_subunit [cytoplasm]. export PAS_chr1-4_0615 subunit from m, no gene assigned.
- 15 H2O [cytoplasm] + 15 ATP [cytoplasm] + PAS_chr1-4_0617_translocate_3 [cytoplasm] -> 15 H+ [cytoplasm] + 15 Phosphate [cytoplasm] + 15 ADP [cytoplasm] + PAS_chr1-4_0617 [endoplasmic reticulum]. PAS_chr1-4_0617_Post_translation_PSTA_sec_BIP_NEFS_complex, no gene assigned.
- H2O [cytoplasm] + PAS_chr1-4_0617_translocate_3 [cytoplasm] -> PAS_chr1-4_0617 [endoplasmic reticulum] + PAS_chr1-4_0617_sp [endoplasmic reticulum]. PAS_chr1-4_0617_Signal peptidase, no gene assigned.
- PAS_chr1-4_0617_sp [endoplasmic reticulum] -> PAS_chr1-4_0617_sp [cytoplasm]. PAS_chr1-4_0617_export sp to cytosol, no gene assigned.
- 8 Ubiquitin_for_Transfer [cytoplasm] + PAS_chr1-4_0617_M9_misf_G5 [endoplasmic reticulum] -> 8 Ubiquitin [cytoplasm] + PAS_chr1-4_0617_M9_misf_G6 [cytoplasm]. PAS chr1-4 0617 M9 ERADM sec Sbh1p Sss1p Ssh1p Cdc48p Ubx2p Ufd1p Npl4p complex, no gene assigned.
- PAS_chr1-4_0617_M9_misf_G6 [cytoplasm] -> 2 N-Acetyl-D-glucosamine 1-phosphate [cytoplasm] + 7 D-Mannose [endoplasmic reticulum] + PAS_chr1-4_0617_misfolding [cytoplasm]. PAS chr1-4 0617 M9 ERAD sec Dsk2p Rad23p Png1p Uba1p complex, no gene assigned.
- PAS_chr1-4_0617_M8_COP_coated [endoplasmic reticulum] -> PAS_chr1-4_0617_M8_COP_coated [cytoplasm]. PAS_chr1-4_0617_M8_COPII_common_ERGLA_Sec12p_Sar1p_Sec23p_Sec24p_Erv29p COPII formation, no gene assigned.
- H2O [cytoplasm] + GTP [cytoplasm] + PAS_chr1-4_0617_M8_COP_coated [cytoplasm] -> H+ [cytoplasm] + Phosphate [cytoplasm] + GDP [cytoplasm] + PAS_chr1-4_0617_M8 [Golgi]. PAS_chr1-4_0617_M8_COPII_common_ERGLA_Ypt1p_Uso1p_bug1p_Bet3p_Bet5p_Trs20p_Trs23p_Trs31p_Trs33p COPII fusion, no gene assigned.
- 2 H2O [cytoplasm] + 2 GTP [cytoplasm] + PAS_chr1-4_0617_M8_GNG_G4_mature [Golgi] -> 2 H+ [cytoplasm] + 2 Phosphate [cytoplasm] + 2 GDP [cytoplasm] + PAS_chr1-4_0617_M8_GNG_G4_mature_COPI_G1 [cytoplasm]. PAS chr1-4 0617 M8 GNG G4 mature GLER COPI formation Arf1p Gea2p Rer1p Erd2p Cop1p Sec26p Sec27p Sec21p Ret2p Sec28p Ret3p, no gene assigned.
- PAS_chr1-4_0617_M8_GNG_G4_mature_COPI_G1 [cytoplasm] -> PAS_chr1-4_0617_mature [endoplasmic reticulum]. PAS chr1-4 0617 M8 GNG G4 mature GLER COPI uncoating and fission Rer1p Ret2p Cop1p Sec27p Sec21p Bet1p, no gene assigned.
- PAS_chr1-4_0617_mature [endoplasmic reticulum] -> PAS_chr1-4_0617_folding [endoplasmic reticulum membrane]. PAS_chr1-4_0617_M8_GNG_G4_mature_GLER3_final demand, no gene assigned.
- PAS_chr1-4_0617_folding [endoplasmic reticulum membrane] -> PI34BP4P_PP_no_1_fwd_complex [cytoplasm]. PI34BP4P_PP_no_1_fwd_complex_formation, no gene assigned.
- PAS_chr1-4_0617_folding [endoplasmic reticulum membrane] -> PI35BP5P_PP_no_1_fwd_complex [cytoplasm]. PI35BP5P_PP_no_1_fwd_complex_formation, no gene assigned.
- PAS_chr1-4_0617_folding [endoplasmic reticulum membrane] -> PI4PP_no_1_fwd_complex [cytoplasm]. PI4PP_no_1_fwd_complex_formation, no gene assigned.
- PAS_chr1-4_0617_folding [endoplasmic reticulum membrane] -> PI1456PP_no_1_fwd_complex [cytoplasm]. PI1456PP_no_1_fwd_complex_formation, no gene assigned.
- 38 H2O [cytoplasm] + 38 ATP [cytoplasm] + PAS_chr1-4_0619_translocate_3 [cytoplasm] -> 38 H+ [cytoplasm] + 38 Phosphate [cytoplasm] + 38 ADP [cytoplasm] + PAS_chr1-4_0619 [endoplasmic reticulum]. PAS_chr1-4_0619_Post_translation_PSTA_sec_BIP_NEFS_complex, no gene assigned.
- H2O [cytoplasm] + PAS_chr1-4_0619_translocate_3 [cytoplasm] -> PAS_chr1-4_0619 [endoplasmic reticulum] + PAS_chr1-4_0619_sp [endoplasmic reticulum]. PAS_chr1-4_0619_Signal peptidase, no gene assigned.
- PAS_chr1-4_0619_sp [endoplasmic reticulum] -> PAS_chr1-4_0619_sp [cytoplasm]. PAS_chr1-4_0619_export sp to cytosol, no gene assigned.
- 8 Ubiquitin_for_Transfer [cytoplasm] + PAS_chr1-4_0619_M9_misf_G5 [endoplasmic reticulum] -> 8 Ubiquitin [cytoplasm] + PAS_chr1-4_0619_M9_misf_G6 [cytoplasm]. PAS_chr1-4_0619_M9_Survaliancecplx formation of misfoled protein_Yos9p_Hrd1p_Hrd3p, no gene assigned.
- PAS_chr1-4_0619_M9_misf_G6 [cytoplasm] -> 4 N-Acetyl-D-glucosamine 1-phosphate [cytoplasm] + 14 D-Mannose [endoplasmic reticulum] + PAS_chr1-4_0619_misfolding [cytoplasm]. PAS chr1-4 0619 M9 ERAD sec Dsk2p Rad23p Png1p Uba1p complex, no gene assigned.
- PAS_chr1-4_0619_M8_COP_coated [endoplasmic reticulum] -> PAS_chr1-4_0619_M8_COP_coated [cytoplasm]. PAS_chr1-4_0619_M8_COPII_common_ERGLA_Sec12p_Sar1p_Sec23p_Sec24p_Erv29p COPII formation, no gene assigned.
- H2O [cytoplasm] + GTP [cytoplasm] + PAS_chr1-4_0619_M8_COP_coated [cytoplasm] -> H+ [cytoplasm] + Phosphate [cytoplasm] + GDP [cytoplasm] + PAS_chr1-4_0619_M8 [Golgi]. PAS_chr1-4_0619_M8_COPII_common_ERGLA_Ypt1p_Uso1p_bug1p_Bet3p_Bet5p_Trs20p_Trs23p_Trs31p_Trs33p COPII fusion, no gene assigned.
- H2O [cytoplasm] + GTP [cytoplasm] + PAS_chr1-4_0619_M8_GNG_G4_mature [Golgi] -> H+ [cytoplasm] + Phosphate [cytoplasm] + GDP [cytoplasm] + PAS_chr1-4_0619_folding [cell envelope]. PAS chr1-4 0619 M8 GNG G4 mature LDSV Arf1p Sec3p Sec5p Sec6p Sec8p Sec10p Sec15p Exo70p Exo84p Sec4p Chc1p Clc1p, no gene assigned.
- PAS_chr1-4_0619_folding [cell envelope] -> GTHRDabcv_no_1_fwd_complex [cytoplasm]. GTHRDabcv_no_1_fwd_complex_formation, no gene assigned.
- PAS_chr1-4_0632_peptide [cytoplasm] -> PAS_chr1-4_0632_peptide [mitochondrion]. Importing PAS_chr1-4_0632 into m, no gene assigned.
- PAS_chr1-4_0632_subunit [mitochondrion] -> PAS_chr1-4_0632_subunit [cytoplasm]. export PAS_chr1-4_0632 subunit from m, no gene assigned.
- PAS_chr1-4_0632_subunit [mitochondrion] -> PAS_chr1-4_0632_subunit [cytoplasm]. export PAS_chr1-4_0632 subunit from m, no gene assigned.
- PAS_chr1-4_0645_peptide [cytoplasm] -> PAS_chr1-4_0645_peptide [nucleus]. Importing PAS_chr1-4_0645 into n, no gene assigned.
- PAS_chr1-4_0645_subunit [nucleus] -> PAS_chr1-4_0645_subunit [cytoplasm]. export PAS_chr1-4_0645 subunit from n, no gene assigned.
- PAS_chr1-4_0645_subunit [nucleus] -> PAS_chr1-4_0645_subunit [cytoplasm]. export PAS_chr1-4_0645 subunit from n, no gene assigned.
- PAS_chr1-4_0663_peptide [cytoplasm] -> PAS_chr1-4_0663_peptide [peroxisome]. Importing PAS_chr1-4_0663 into p, no gene assigned.
- PAS_chr1-4_0663_subunit [peroxisome] -> PAS_chr1-4_0663_subunit [cytoplasm]. export PAS_chr1-4_0663 subunit from p, no gene assigned.
- PAS_chr1-4_0663_subunit [peroxisome] -> PAS_chr1-4_0663_subunit [cytoplasm]. export PAS_chr1-4_0663 subunit from p, no gene assigned.